Lysine degradation in Helicobacter pylori (strain Shi470)
Subsystem of Path2Models BMID000000141607, a genome-scale metabolic model of Helicobacter pylori (strain Shi470). It holds 3 reactions and 2 genes.
The model assigns no subsystems; reactions are grouped by the KEGG pathway of their KEGG reaction, so a group may be only a fragment of its pathway. Arrows are two-way because the pipeline did not curate directions.

1. Acetyl-CoA:acetyl-CoA C-acetyltransferase (MNXR341_i), EC 2.3.1.16, 2.3.1.9
   CoA + acetoacetyl-CoA(4-) <-> 2 acetyl-CoA(4-)  (intracellular)
   Genes: HPSH_03405
   KEGG R00238

2. N6-(L-1,3-Dicarboxypropyl)-L-lysine:NAD+ oxidoreductase (L-lysine-forming) (MNXR4761_i), EC 1.5.1.7
   H2O + L-saccharopine + NAD(+) <-> H(+) + NADH(2-) + 2-oxoglutarate + L-lysinium(1+)  (intracellular)
   Genes: HPSH_07735
   KEGG R00715

3. N6-(L-1,3-Dicarboxypropyl)-L-lysine:NADP+ oxidoreductase (L-lysine-forming) (MNXR4762_i), EC 1.5.1.7, 1.5.1.8
   H2O + L-saccharopine + NADP(+) <-> H(+) + 2-oxoglutarate + NADPH + L-lysinium(1+)  (intracellular)
   Genes: HPSH_07735
   KEGG R00716